A KEGG organism pathway
Organism: Candidatus Phaeomarinibacter ectocarpi (Prokaryotes > Bacteria > Alphaproteobacteria > Phaeomarinibacter)
Genes are placed on KEGG's reference pathway by orthology. The organism may not use every step.
Only part of this genome's gene assignments is listed here. (part 2 of 7)

Reaction sequence 6:
Step 1: 5-Phospho-alpha-D-ribose 1-diphosphate <=> 1-(5-Phospho-D-ribosyl)-ATP. 1-(5-Phospho-D-ribosyl)-ATP + Diphosphate <=> ATP + 5-Phospho-alpha-D-ribose 1-diphosphate (R01071, EC 2.4.2.17). Catalysed by ATP phosphoribosyltransferase: BN1012_Phect2136.
Step 2: 1-(5-Phospho-D-ribosyl)-ATP <=> Phosphoribosyl-AMP. 1-(5-Phospho-D-ribosyl)-ATP + H2O <=> Phosphoribosyl-AMP + Diphosphate (R04035, EC 3.6.1.31). Catalysed by phosphoribosyl-ATP pyrophosphohydrolase: BN1012_Phect1583.
Step 3: Phosphoribosyl-AMP <=> 5-(5-Phospho-D-ribosylaminoformimino)-1-(5-phosphoribosyl)-imidazole-4-carboxamide. Phosphoribosyl-AMP + H2O <=> 5-(5-Phospho-D-ribosylaminoformimino)-1-(5-phosphoribosyl)-imidazole-4-carboxamide (R04037, EC 3.5.4.19). Catalysed by phosphoribosyl-AMP cyclohydrolase: BN1012_Phect157.
Step 4: 5-(5-Phospho-D-ribosylaminoformimino)-1-(5-phosphoribosyl)-imidazole-4-carboxamide <=> N-(5'-Phospho-D-1'-ribulosylformimino)-5-amino-1-(5''-phospho-D-ribosyl)-4-imidazolecarboxamide (R04640, EC 5.3.1.16). Catalysed by phosphoribosylformimino-5-aminoimidazole carboxamide ribotide isomerase: BN1012_Phect1579.
Step 5: N-(5'-Phospho-D-1'-ribulosylformimino)-5-amino-1-(5''-phospho-D-ribosyl)-4-imidazolecarboxamide <=> D-erythro-1-(Imidazol-4-yl)glycerol 3-phosphate. N-(5'-Phospho-D-1'-ribulosylformimino)-5-amino-1-(5''-phospho-D-ribosyl)-4-imidazolecarboxamide + L-Glutamine <=> D-erythro-1-(Imidazol-4-yl)glycerol 3-phosphate + 1-(5'-Phosphoribosyl)-5-amino-4-imidazolecarboxamide + L-Glutamate (R04558, EC 4.3.2.10). Catalysed by imidazole glycerol-phosphate synthase subunit HisF: BN1012_Phect1580; imidazole glycerol-phosphate synthase subunit HisH: BN1012_Phect1578.
Step 6: D-erythro-1-(Imidazol-4-yl)glycerol 3-phosphate <=> 3-(Imidazol-4-yl)-2-oxopropyl phosphate. D-erythro-1-(Imidazol-4-yl)glycerol 3-phosphate <=> 3-(Imidazol-4-yl)-2-oxopropyl phosphate + H2O (R03457, EC 4.2.1.19). Catalysed by imidazoleglycerol-phosphate dehydratase: BN1012_Phect1576.
Step 7: 3-(Imidazol-4-yl)-2-oxopropyl phosphate <=> L-Histidinol phosphate. L-Histidinol phosphate + 2-Oxoglutarate <=> 3-(Imidazol-4-yl)-2-oxopropyl phosphate + L-Glutamate (R03243, EC 2.6.1.9). Catalysed by histidinol-phosphate aminotransferase: BN1012_Phect1055.
Step 8: L-Histidinol phosphate <=> L-Histidinol. L-Histidinol phosphate + H2O <=> L-Histidinol + Orthophosphate (R03013, EC 3.1.3.15). Catalysed by histidinol-phosphatase: BN1012_Phect785.
Step 9: L-Histidinol <=> L-Histidinal. L-Histidinol + NAD+ <=> L-Histidinal + NADH + H+ (R03012, EC 1.1.1.23). Catalysed by histidinol dehydrogenase: BN1012_Phect2047.
Step 10: L-Histidinal <=> L-Histidine. L-Histidinal + H2O + NAD+ <=> L-Histidine + NADH + H+ (R01163, EC 1.1.1.23). Catalysed by histidinol dehydrogenase: BN1012_Phect2047.

Reaction sequence 7:
Step 1: L-Aspartate <=> 4-Phospho-L-aspartate. ATP + L-Aspartate <=> ADP + 4-Phospho-L-aspartate (R00480, EC 2.7.2.4). Catalysed by aspartate kinase: BN1012_Phect917.
Step 2: 4-Phospho-L-aspartate <=> L-Aspartate 4-semialdehyde. L-Aspartate 4-semialdehyde + Orthophosphate + NADP+ <=> 4-Phospho-L-aspartate + NADPH + H+ (R02291, EC 1.2.1.11). Catalysed by aspartate-semialdehyde dehydrogenase: BN1012_Phect1288.
Step 3: L-Aspartate 4-semialdehyde <=> (2S,4S)-4-Hydroxy-2,3,4,5-tetrahydrodipicolinate. L-Aspartate 4-semialdehyde + Pyruvate <=> (2S,4S)-4-Hydroxy-2,3,4,5-tetrahydrodipicolinate + H2O (R10147, EC 4.3.3.7). Catalysed by 4-hydroxy-tetrahydrodipicolinate synthase: BN1012_Phect3187.
Step 4: (2S,4S)-4-Hydroxy-2,3,4,5-tetrahydrodipicolinate <=> 2,3,4,5-Tetrahydrodipicolinate. 2,3,4,5-Tetrahydrodipicolinate + NAD+ + H2O <=> (2S,4S)-4-Hydroxy-2,3,4,5-tetrahydrodipicolinate + NADH + H+ (R04198, EC 1.17.1.8). Catalysed by 4-hydroxy-tetrahydrodipicolinate reductase: BN1012_Phect1591. Alternatively: 2,3,4,5-Tetrahydrodipicolinate + NADP+ + H2O <=> (2S,4S)-4-Hydroxy-2,3,4,5-tetrahydrodipicolinate + NADPH + H+ (R04199, EC 1.17.1.8). Catalysed by 4-hydroxy-tetrahydrodipicolinate reductase: BN1012_Phect1591.
Step 5: 2,3,4,5-Tetrahydrodipicolinate <=> N-Succinyl-2-L-amino-6-oxoheptanedioate. Succinyl-CoA + 2,3,4,5-Tetrahydrodipicolinate + H2O <=> CoA + N-Succinyl-2-L-amino-6-oxoheptanedioate (R04365, EC 2.3.1.117). Catalysed by 2,3,4,5-tetrahydropyridine-2,6-dicarboxylate N-succinyltransferase: BN1012_Phect62.
Step 6: N-Succinyl-2-L-amino-6-oxoheptanedioate <=> N-Succinyl-LL-2,6-diaminoheptanedioate. N-Succinyl-LL-2,6-diaminoheptanedioate + 2-Oxoglutarate <=> N-Succinyl-2-L-amino-6-oxoheptanedioate + L-Glutamate (R04475, EC 2.6.1.17). Catalysed by acetylornithine/N-succinyldiaminopimelate aminotransferase: BN1012_Phect1904; N-succinyldiaminopimelate aminotransferase: BN1012_Phect2739.
Step 7: N-Succinyl-LL-2,6-diaminoheptanedioate <=> LL-2,6-Diaminoheptanedioate. N-Succinyl-LL-2,6-diaminoheptanedioate + H2O <=> Succinate + LL-2,6-Diaminoheptanedioate (R02734, EC 3.5.1.18). Catalysed by succinyl-diaminopimelate desuccinylase: BN1012_Phect63.
Step 8: LL-2,6-Diaminoheptanedioate <=> meso-2,6-Diaminoheptanedioate (R02735, EC 5.1.1.7). Catalysed by diaminopimelate epimerase: BN1012_Phect1313.
Step 9: meso-2,6-Diaminoheptanedioate <=> L-Lysine. meso-2,6-Diaminoheptanedioate <=> L-Lysine + CO2 (R00451, EC 4.1.1.20). Catalysed by diaminopimelate decarboxylase: BN1012_Phect1045.

Reaction sequence 8:
Step 1: ADP <=> dADP. dADP + Thioredoxin disulfide + H2O <=> Thioredoxin + ADP (R02017, EC 1.17.4.1). Catalysed by ribonucleoside-diphosphate reductase alpha chain: BN1012_Phect2011, BN1012_Phect2688; ribonucleoside-diphosphate reductase beta chain: BN1012_Phect2012.
Step 2: dADP <=> dATP. ATP + dADP <=> ADP + dATP (R01137, EC 2.7.4.6). Catalysed by nucleoside-diphosphate kinase: BN1012_Phect2678.
Step 3: New starting compound: GDP <=> dGDP. dGDP + Thioredoxin disulfide + H2O <=> GDP + Thioredoxin (R02019, EC 1.17.4.1). Catalysed by ribonucleoside-diphosphate reductase alpha chain: BN1012_Phect2011, BN1012_Phect2688; ribonucleoside-diphosphate reductase beta chain: BN1012_Phect2012.
Step 4: dGDP <=> dGTP. ATP + dGDP <=> ADP + dGTP (R01857, EC 2.7.4.6). Catalysed by nucleoside-diphosphate kinase: BN1012_Phect2678.
Step 5: New starting compound: CDP <=> dCDP. dCDP + Thioredoxin disulfide + H2O <=> Thioredoxin + CDP (R02024, EC 1.17.4.1). Catalysed by ribonucleoside-diphosphate reductase alpha chain: BN1012_Phect2011, BN1012_Phect2688; ribonucleoside-diphosphate reductase beta chain: BN1012_Phect2012.
Step 6: dCDP <=> dCTP. ATP + dCDP <=> ADP + dCTP (R02326, EC 2.7.4.6). Catalysed by nucleoside-diphosphate kinase: BN1012_Phect2678.
Step 7: New starting compound: UDP <=> dUDP. dUDP + Thioredoxin disulfide + H2O <=> Thioredoxin + UDP (R02018, EC 1.17.4.1). Catalysed by ribonucleoside-diphosphate reductase alpha chain: BN1012_Phect2011, BN1012_Phect2688; ribonucleoside-diphosphate reductase beta chain: BN1012_Phect2012.
Step 8: dUDP <=> dUTP. ATP + dUDP <=> ADP + dUTP (R02331, EC 2.7.4.6). Catalysed by nucleoside-diphosphate kinase: BN1012_Phect2678.

Reaction sequence 9:
Step 1: Oxaloacetate <=> Phosphoenolpyruvate. ATP + Oxaloacetate <=> ADP + Phosphoenolpyruvate + CO2 (R00341, EC 4.1.1.49). Catalysed by phosphoenolpyruvate carboxykinase (ATP): BN1012_Phect1864.
Step 2: Phosphoenolpyruvate <=> 2-Phospho-D-glycerate. 2-Phospho-D-glycerate <=> Phosphoenolpyruvate + H2O (R00658, EC 4.2.1.11). Catalysed by enolase 1/2/3: BN1012_Phect2834.
Step 3: 2-Phospho-D-glycerate <=> 3-Phospho-D-glycerate (R01518, EC 5.4.2.11, 5.4.2.12). Catalysed by 2,3-bisphosphoglycerate-dependent phosphoglycerate mutase: BN1012_Phect1590, BN1012_Phect498; 2,3-bisphosphoglycerate-independent phosphoglycerate mutase: BN1012_Phect1238.
Step 4: 3-Phospho-D-glycerate <=> 3-Phospho-D-glyceroyl phosphate. ATP + 3-Phospho-D-glycerate <=> ADP + 3-Phospho-D-glyceroyl phosphate (R01512, EC 2.7.2.3). Catalysed by phosphoglycerate kinase: BN1012_Phect705.
Step 5: 3-Phospho-D-glyceroyl phosphate <=> D-Glyceraldehyde 3-phosphate. D-Glyceraldehyde 3-phosphate + Orthophosphate + NAD+ <=> 3-Phospho-D-glyceroyl phosphate + NADH + H+ (R01061, EC 1.2.1.12). Catalysed by glyceraldehyde 3-phosphate dehydrogenase (phosphorylating): BN1012_Phect704.
Step 6: D-Glyceraldehyde 3-phosphate <=> Glycerone phosphate (R01015, EC 5.3.1.1). Catalysed by triosephosphate isomerase (TIM): BN1012_Phect2811.
Step 7: Glycerone phosphate + D-Glyceraldehyde 3-phosphate <=> D-Fructose 1,6-bisphosphate. D-Fructose 1,6-bisphosphate <=> Glycerone phosphate + D-Glyceraldehyde 3-phosphate (R01068, EC 4.1.2.13). Catalysed by fructose-bisphosphate aldolase, class II: BN1012_Phect2830.
Step 8: D-Fructose 1,6-bisphosphate <=> D-Fructose 6-phosphate. D-Fructose 1,6-bisphosphate + H2O <=> D-Fructose 6-phosphate + Orthophosphate (R00762, EC 3.1.3.11). Catalysed by fructose-1,6-bisphosphatase II / sedoheptulose-1,7-bisphosphatase: BN1012_Phect3090.

Reaction sequence 10:
Step 1: GTP <=> Formamidopyrimidine nucleoside triphosphate. GTP + H2O <=> Formamidopyrimidine nucleoside triphosphate (R00428, EC 3.5.4.16). Catalysed by GTP cyclohydrolase IA: BN1012_Phect156.
Step 2: Formamidopyrimidine nucleoside triphosphate <=> 2,5-Diaminopyrimidine nucleoside triphosphate. Formamidopyrimidine nucleoside triphosphate + H2O <=> 2,5-Diaminopyrimidine nucleoside triphosphate + Formate (R05046, EC 3.5.4.16). Catalysed by GTP cyclohydrolase IA: BN1012_Phect156.
Step 3: 2,5-Diaminopyrimidine nucleoside triphosphate <=> 2,5-Diamino-6-(5'-triphosphoryl-3',4'-trihydroxy-2'-oxopentyl)-amino-4-oxopyrimidine (R05048, EC 3.5.4.16). Catalysed by GTP cyclohydrolase IA: BN1012_Phect156.
Step 4: 2,5-Diamino-6-(5'-triphosphoryl-3',4'-trihydroxy-2'-oxopentyl)-amino-4-oxopyrimidine <=> 7,8-Dihydroneopterin 3'-triphosphate. 7,8-Dihydroneopterin 3'-triphosphate + H2O <=> 2,5-Diamino-6-(5'-triphosphoryl-3',4'-trihydroxy-2'-oxopentyl)-amino-4-oxopyrimidine (R04639, EC 3.5.4.16). Catalysed by GTP cyclohydrolase IA: BN1012_Phect156.
Step 5: 7,8-Dihydroneopterin 3'-triphosphate <=> 6-Carboxy-5,6,7,8-tetrahydropterin. 7,8-Dihydroneopterin 3'-triphosphate + H2O <=> 6-Carboxy-5,6,7,8-tetrahydropterin + Acetaldehyde + Triphosphate (R09959, EC 4.1.2.50). Catalysed by 6-pyruvoyltetrahydropterin/6-carboxytetrahydropterin synthase: BN1012_Phect2818.
Step 6: 6-Carboxy-5,6,7,8-tetrahydropterin <=> 7-Carboxy-7-carbaguanine. 6-Carboxy-5,6,7,8-tetrahydropterin <=> 7-Carboxy-7-carbaguanine + Ammonia (R10002, EC 4.3.99.3). Catalysed by 7-carboxy-7-deazaguanine synthase: BN1012_Phect2819.
Step 7: 7-Carboxy-7-carbaguanine <=> 7-Cyano-7-carbaguanine. 2 ATP + Ammonia + 7-Carboxy-7-carbaguanine <=> 2 AMP + 2 Diphosphate + 7-Cyano-7-carbaguanine (R09978, EC 6.3.4.20). Catalysed by 7-cyano-7-deazaguanine synthase: BN1012_Phect2820.
Step 8: 7-Cyano-7-carbaguanine <=> 7-Aminomethyl-7-carbaguanine. 7-Aminomethyl-7-carbaguanine + 2 NADP+ <=> 7-Cyano-7-carbaguanine + 2 NADPH + 2 H+ (R07605, EC 1.7.1.13). Catalysed by 7-cyano-7-deazaguanine reductase: BN1012_Phect2817.

Reaction sequence 11:
Step 1: Phosphoenolpyruvate + D-Erythrose 4-phosphate <=> 2-Dehydro-3-deoxy-D-arabino-heptonate 7-phosphate. Phosphoenolpyruvate + D-Erythrose 4-phosphate + H2O <=> 2-Dehydro-3-deoxy-D-arabino-heptonate 7-phosphate + Orthophosphate (R01826, EC 2.5.1.54). Catalysed by 3-deoxy-7-phosphoheptulonate synthase: BN1012_Phect2545.
Step 2: 2-Dehydro-3-deoxy-D-arabino-heptonate 7-phosphate <=> 3-Dehydroquinate. 2-Dehydro-3-deoxy-D-arabino-heptonate 7-phosphate <=> 3-Dehydroquinate + Orthophosphate (R03083, EC 4.2.3.4). Catalysed by 3-dehydroquinate synthase: BN1012_Phect944.
Step 3: 3-Dehydroquinate <=> 3-Dehydroshikimate. 3-Dehydroquinate <=> 3-Dehydroshikimate + H2O (R03084, EC 4.2.1.10). Catalysed by 3-dehydroquinate dehydratase II: BN1012_Phect2695.
Step 4: 3-Dehydroshikimate <=> Shikimate. Shikimate + NADP+ <=> 3-Dehydroshikimate + NADPH + H+ (R02413, EC 1.1.1.25). Catalysed by shikimate dehydrogenase: BN1012_Phect1565.
Step 5: Shikimate <=> Shikimate 3-phosphate. ATP + Shikimate <=> ADP + Shikimate 3-phosphate (R02412, EC 2.7.1.71). Catalysed by shikimate kinase: BN1012_Phect943.
Step 6: Shikimate 3-phosphate <=> 5-O-(1-Carboxyvinyl)-3-phosphoshikimate. Phosphoenolpyruvate + Shikimate 3-phosphate <=> Orthophosphate + 5-O-(1-Carboxyvinyl)-3-phosphoshikimate (R03460, EC 2.5.1.19). Catalysed by 3-phosphoshikimate 1-carboxyvinyltransferase: BN1012_Phect1827.
Step 7: 5-O-(1-Carboxyvinyl)-3-phosphoshikimate <=> Chorismate. 5-O-(1-Carboxyvinyl)-3-phosphoshikimate <=> Chorismate + Orthophosphate (R01714, EC 4.2.3.5). Catalysed by chorismate synthase: BN1012_Phect2322.

Reaction sequence 12 (genes listed for only part of it):
Step 1: Acetyl-CoA + Oxaloacetate <=> Citrate. Reaction R00351 (BN1012_Phect2797, BN1012_Phect892), as in step 1 of reaction sequence 4.
Step 2: Citrate <=> cis-Aconitate. Reaction R01325 (BN1012_Phect1328), as in step 2 of reaction sequence 4.
Step 3: cis-Aconitate <=> Isocitrate. Reaction R01900 (BN1012_Phect1328), as in step 2 of reaction sequence 4.
Step 4: Isocitrate <=> Glyoxylate. Isocitrate <=> Succinate + Glyoxylate (R00479, EC 4.1.3.1). Catalysed by isocitrate/methylisocitrate lyase: BN1012_Phect585.
Step 5: Acetyl-CoA + Glyoxylate <=> (S)-Malate. (S)-Malate + CoA <=> Acetyl-CoA + H2O + Glyoxylate (R00472, EC 2.3.3.9). Catalysed by malate synthase: BN1012_Phect2384. Alternatively: L-Malyl-CoA <=> Acetyl-CoA + Glyoxylate (R00473, EC 4.1.3.24). Catalysed by malyl-CoA/(S)-citramalyl-CoA lyase: BN1012_Phect939. Then: L-Malyl-CoA + H2O <=> (S)-Malate + CoA (R10612).
Step 6: (S)-Malate <=> Oxaloacetate. Reaction R00342 (BN1012_Phect1260), as in step 10 of reaction sequence 4.

Reaction sequence 13:
Step 1: D-Fructose 6-phosphate <=> D-Glucosamine 6-phosphate. L-Glutamine + D-Fructose 6-phosphate <=> L-Glutamate + D-Glucosamine 6-phosphate (R00768, EC 2.6.1.16). Catalysed by glutamine---fructose-6-phosphate transaminase (isomerizing): BN1012_Phect2950.
Step 2: D-Glucosamine 6-phosphate <=> alpha-D-Glucosamine 1-phosphate. alpha-D-Glucosamine 1-phosphate <=> D-Glucosamine 6-phosphate (R02060, EC 5.4.2.10). Catalysed by phosphoglucosamine mutase: BN1012_Phect684.
Step 3: alpha-D-Glucosamine 1-phosphate <=> N-Acetyl-alpha-D-glucosamine 1-phosphate. Acetyl-CoA + alpha-D-Glucosamine 1-phosphate <=> CoA + N-Acetyl-alpha-D-glucosamine 1-phosphate (R05332, EC 2.3.1.157). Catalysed by bifunctional UDP-N-acetylglucosamine pyrophosphorylase / glucosamine-1-phosphate N-acetyltransferase: BN1012_Phect2951.
Step 4: N-Acetyl-alpha-D-glucosamine 1-phosphate <=> UDP-N-acetyl-alpha-D-glucosamine. UTP + N-Acetyl-alpha-D-glucosamine 1-phosphate <=> Diphosphate + UDP-N-acetyl-alpha-D-glucosamine (R00416, EC 2.7.7.23). Catalysed by bifunctional UDP-N-acetylglucosamine pyrophosphorylase / glucosamine-1-phosphate N-acetyltransferase: BN1012_Phect2951.
Step 5: UDP-N-acetyl-alpha-D-glucosamine <=> UDP-N-acetyl-3-(1-carboxyvinyl)-D-glucosamine. Phosphoenolpyruvate + UDP-N-acetyl-alpha-D-glucosamine <=> UDP-N-acetyl-3-(1-carboxyvinyl)-D-glucosamine + Orthophosphate (R00660, EC 2.5.1.7). Catalysed by UDP-N-acetylglucosamine 1-carboxyvinyltransferase: BN1012_Phect2045.
Step 6: UDP-N-acetyl-3-(1-carboxyvinyl)-D-glucosamine <=> UDP-N-acetylmuramate. UDP-N-acetylmuramate + NAD+ <=> UDP-N-acetyl-3-(1-carboxyvinyl)-D-glucosamine + NADH + H+ (R03191, EC 1.3.1.98). Catalysed by UDP-N-acetylmuramate dehydrogenase: BN1012_Phect463. Alternatively: UDP-N-acetylmuramate + NADP+ <=> UDP-N-acetyl-3-(1-carboxyvinyl)-D-glucosamine + NADPH + H+ (R03192, EC 1.3.1.98). Catalysed by UDP-N-acetylmuramate dehydrogenase: BN1012_Phect463.

Reaction sequence 14:
Step 1: Chorismate <=> Anthranilate. Chorismate + Ammonia <=> Anthranilate + Pyruvate + H2O (R00985, EC 4.1.3.27). Catalysed by anthranilate synthase component I: BN1012_Phect2809; anthranilate synthase component II: BN1012_Phect1076, BN1012_Phect2806. Alternatively: Chorismate + L-Glutamine <=> Anthranilate + Pyruvate + L-Glutamate (R00986, EC 4.1.3.27). Catalysed by anthranilate synthase component I: BN1012_Phect2809; anthranilate synthase component II: BN1012_Phect1076, BN1012_Phect2806.
Step 2: Anthranilate <=> N-(5-Phospho-D-ribosyl)anthranilate. N-(5-Phospho-D-ribosyl)anthranilate + Diphosphate <=> Anthranilate + 5-Phospho-alpha-D-ribose 1-diphosphate (R01073, EC 2.4.2.18). Catalysed by anthranilate phosphoribosyltransferase: BN1012_Phect2805.
Step 3: N-(5-Phospho-D-ribosyl)anthranilate <=> 1-(2-Carboxyphenylamino)-1-deoxy-D-ribulose 5-phosphate (R03509, EC 5.3.1.24). Catalysed by phosphoribosylanthranilate isomerase: BN1012_Phect1838.
Step 4: 1-(2-Carboxyphenylamino)-1-deoxy-D-ribulose 5-phosphate <=> Indoleglycerol phosphate. 1-(2-Carboxyphenylamino)-1-deoxy-D-ribulose 5-phosphate <=> Indoleglycerol phosphate + CO2 + H2O (R03508, EC 4.1.1.48). Catalysed by indole-3-glycerol phosphate synthase: BN1012_Phect2804.
Step 5: Indoleglycerol phosphate <=> L-Tryptophan. L-Serine + Indoleglycerol phosphate <=> L-Tryptophan + D-Glyceraldehyde 3-phosphate + H2O (R02722, EC 4.2.1.20). Catalysed by tryptophan synthase alpha chain: BN1012_Phect1840; tryptophan synthase beta chain: BN1012_Phect1839.

Reaction sequence 15:
Step 1: L-Glutamate <=> N-Acetyl-L-glutamate. Acetyl-CoA + L-Glutamate <=> CoA + N-Acetyl-L-glutamate (R00259, EC 2.3.1.1). Catalysed by glutamate N-acetyltransferase / amino-acid N-acetyltransferase: BN1012_Phect927.
Step 2: N-Acetyl-L-glutamate <=> N-Acetyl-L-glutamate 5-phosphate. ATP + N-Acetyl-L-glutamate <=> ADP + N-Acetyl-L-glutamate 5-phosphate (R02649, EC 2.7.2.8). Catalysed by acetylglutamate kinase: BN1012_Phect58.
Step 3: N-Acetyl-L-glutamate 5-phosphate <=> N-Acetyl-L-glutamate 5-semialdehyde. N-Acetyl-L-glutamate 5-semialdehyde + Orthophosphate + NADP+ <=> N-Acetyl-L-glutamate 5-phosphate + NADPH + H+ (R03443, EC 1.2.1.38). Catalysed by N-acetyl-gamma-glutamyl-phosphate reductase: BN1012_Phect3094.
Step 4: N-Acetyl-L-glutamate 5-semialdehyde <=> N-Acetylornithine. N-Acetylornithine + 2-Oxoglutarate <=> N-Acetyl-L-glutamate 5-semialdehyde + L-Glutamate (R02283, EC 2.6.1.11). Catalysed by acetylornithine/N-succinyldiaminopimelate aminotransferase: BN1012_Phect1904.
Step 5: N-Acetylornithine <=> L-Ornithine. N-Acetylornithine + H2O <=> Acetate + L-Ornithine (R00669, EC 3.5.1.16). Catalysed by acetylornithine deacetylase: BN1012_Phect1908. Alternatively: N-Acetylornithine + L-Glutamate <=> L-Ornithine + N-Acetyl-L-glutamate (R02282, EC 2.3.1.35). Catalysed by glutamate N-acetyltransferase / amino-acid N-acetyltransferase: BN1012_Phect927.

Reaction sequence 16:
Step 1: L-Aspartate <=> 4-Phospho-L-aspartate. Reaction R00480 (BN1012_Phect917), as in step 1 of reaction sequence 7.
Step 2: 4-Phospho-L-aspartate <=> L-Aspartate 4-semialdehyde. Reaction R02291 (BN1012_Phect1288), as in step 2 of reaction sequence 7.
Step 3: L-Aspartate 4-semialdehyde <=> L-Homoserine. L-Homoserine + NAD+ <=> L-Aspartate 4-semialdehyde + NADH + H+ (R01773, EC 1.1.1.3). Catalysed by homoserine dehydrogenase: BN1012_Phect3091. Alternatively: L-Homoserine + NADP+ <=> L-Aspartate 4-semialdehyde + NADPH + H+ (R01775, EC 1.1.1.3). Catalysed by homoserine dehydrogenase: BN1012_Phect3091.
Step 4: L-Homoserine <=> O-Phospho-L-homoserine. ATP + L-Homoserine <=> ADP + O-Phospho-L-homoserine (R01771, EC 2.7.1.39). Catalysed by homoserine kinase type II: BN1012_Phect2229.
Step 5: O-Phospho-L-homoserine <=> L-Threonine. O-Phospho-L-homoserine + H2O <=> L-Threonine + Orthophosphate (R01466, EC 4.2.3.1). Catalysed by threonine synthase: BN1012_Phect2220.

Reaction sequence 17 (genes listed for only part of it):
Step 1: Geranylgeranyl diphosphate <=> Prephytoene diphosphate. 2 Geranylgeranyl diphosphate <=> Diphosphate + Prephytoene diphosphate (R02065, EC 2.5.1.32). Catalysed by 15-cis-phytoene synthase: BN1012_Phect1195, BN1012_Phect2994.
Step 2: Prephytoene diphosphate <=> 15-cis-Phytoene. Prephytoene diphosphate <=> Diphosphate + 15-cis-Phytoene (R04218, EC 2.5.1.32). Catalysed by 15-cis-phytoene synthase: BN1012_Phect1195, BN1012_Phect2994.
Step 3: 15-cis-Phytoene <=> 15,9'-dicis-Phytofluene. Reaction R09653.
Step 4: 15,9'-dicis-Phytofluene <=> 9,15,9'-tricis-zeta-Carotene. Reaction R09654.
Step 5: 9,15,9'-tricis-zeta-Carotene <=> 9,9'-dicis-zeta-Carotene. Reaction R09655.
Step 6: 9,9'-dicis-zeta-Carotene <=> 7,9,9'-tricis-Neurosporene. Reaction R09656.
Step 7: 7,9,9'-tricis-Neurosporene <=> 7,9,7',9'-tetracis-Lycopene. Reaction R09658.
Step 8: 7,9,7',9'-tetracis-Lycopene <=> Lycopene. Reaction R07512.
Step 9: From the product of step 2: 15-cis-Phytoene <=> all-trans-Phytofluene. 15-cis-Phytoene + Acceptor <=> all-trans-Phytofluene + Reduced acceptor (R09692, EC 1.3.99.28, 1.3.99.29, 1.3.99.31). Catalysed by phytoene desaturase: BN1012_Phect1194.
Step 10: all-trans-Phytofluene <=> all-trans-zeta-Carotene. all-trans-Phytofluene + Acceptor <=> all-trans-zeta-Carotene + Reduced acceptor (R04787, EC 1.3.99.28, 1.3.99.29, 1.3.99.31). Catalysed by phytoene desaturase: BN1012_Phect1194.
Step 11: all-trans-zeta-Carotene <=> all-trans-Neurosporene. all-trans-zeta-Carotene + Reduced acceptor + Oxygen <=> all-trans-Neurosporene + 2 H2O + Acceptor (R04798, EC 1.3.99.26, 1.3.99.28, 1.3.99.31). Catalysed by phytoene desaturase: BN1012_Phect1194.
Step 12: all-trans-Neurosporene <=> Lycopene. all-trans-Neurosporene + Reduced acceptor + Oxygen <=> Lycopene + Acceptor + 2 H2O (R04800, EC 1.3.99.26, 1.3.99.31). Catalysed by phytoene desaturase: BN1012_Phect1194.

Reaction sequence 18:
Step 1: UDP <=> dUDP. Reaction R02018 (BN1012_Phect2011, BN1012_Phect2688, BN1012_Phect2012), as in step 7 of reaction sequence 8.
Step 2: dUDP <=> dUTP. Reaction R02331 (BN1012_Phect2678), as in step 8 of reaction sequence 8.
Step 3: dUTP <=> dUMP. dUTP + H2O <=> dUMP + Diphosphate (R02100, EC 3.6.1.23). Catalysed by dUTP diphosphatase: BN1012_Phect1675.
Step 4: dUMP <=> dTMP. dUMP + 5,10-Methylenetetrahydrofolate <=> Dihydrofolate + dTMP (R02101, EC 2.1.1.45). Catalysed by thymidylate synthase: BN1012_Phect438.
Step 5: dTMP <=> dTDP. ATP + dTMP <=> ADP + dTDP (R02094, EC 2.7.4.9). Catalysed by dTMP kinase: BN1012_Phect2886.
Step 6: dTDP <=> dTTP. ATP + dTDP <=> ADP + dTTP (R02093, EC 2.7.4.6). Catalysed by nucleoside-diphosphate kinase: BN1012_Phect2678.

Reaction sequence 19:
Step 1: IMP <=> Xanthosine 5'-phosphate. IMP + NAD+ + H2O <=> Xanthosine 5'-phosphate + NADH + H+ (R01130, EC 1.1.1.205). Catalysed by IMP dehydrogenase: BN1012_Phect2633.
Step 2: Xanthosine 5'-phosphate <=> GMP. ATP + Xanthosine 5'-phosphate + Ammonia <=> AMP + Diphosphate + GMP (R01230, EC 6.3.5.2). Catalysed by GMP synthase (glutamine-hydrolysing): BN1012_Phect2635. Alternatively: ATP + Xanthosine 5'-phosphate + L-Glutamine + H2O <=> AMP + Diphosphate + GMP + L-Glutamate (R01231, EC 6.3.5.2). Catalysed by GMP synthase (glutamine-hydrolysing): BN1012_Phect2635.
Step 3: GMP <=> GDP. ATP + GMP <=> ADP + GDP (R00332, EC 2.7.4.8). Catalysed by guanylate kinase: BN1012_Phect2664.
Step 4: GDP <=> GTP. ATP + GDP <=> ADP + GTP (R00330, EC 2.7.4.6). Catalysed by nucleoside-diphosphate kinase: BN1012_Phect2678.

Reaction sequence 20:
Step 1: UMP <=> UDP. ATP + UMP <=> ADP + UDP (R00158, EC 2.7.4.22). Catalysed by uridylate kinase: BN1012_Phect2784.
Step 2: UDP <=> UTP. ATP + UDP <=> ADP + UTP (R00156, EC 2.7.4.6). Catalysed by nucleoside-diphosphate kinase: BN1012_Phect2678.
Step 3: UTP <=> CTP. ATP + UTP + Ammonia <=> ADP + Orthophosphate + CTP (R00571, EC 6.3.4.2). Catalysed by CTP synthase: BN1012_Phect2813. Alternatively: ATP + UTP + L-Glutamine + H2O <=> ADP + Orthophosphate + CTP + L-Glutamate (R00573, EC 6.3.4.2). Catalysed by CTP synthase: BN1012_Phect2813.
Step 4: CTP <=> CDP. ATP + CDP <=> ADP + CTP (R00570, EC 2.7.4.6). Catalysed by nucleoside-diphosphate kinase: BN1012_Phect2678.

Reaction sequence 21:
Step 1: Sedoheptulose 7-phosphate <=> D-glycero-beta-D-manno-Heptose 7-phosphate (R05645, EC 5.3.1.28). Catalysed by D-sedoheptulose 7-phosphate isomerase: BN1012_Phect1091, BN1012_Phect1135.
Step 2: D-glycero-beta-D-manno-Heptose 7-phosphate <=> D-glycero-beta-D-manno-Heptose 1,7-bisphosphate. ATP + D-glycero-beta-D-manno-Heptose 7-phosphate <=> ADP + D-glycero-beta-D-manno-Heptose 1,7-bisphosphate (R05646, EC 2.7.1.167). Catalysed by D-beta-D-heptose 7-phosphate kinase / D-beta-D-heptose 1-phosphate adenosyltransferase: BN1012_Phect21.
Step 3: D-glycero-beta-D-manno-Heptose 1,7-bisphosphate <=> D-glycero-beta-D-manno-Heptose 1-phosphate. D-glycero-beta-D-manno-Heptose 1,7-bisphosphate + H2O <=> D-glycero-beta-D-manno-Heptose 1-phosphate + Orthophosphate (R05647, EC 3.1.3.82). Catalysed by D-glycero-D-manno-heptose 1,7-bisphosphate phosphatase: BN1012_Phect1092, BN1012_Phect1149.
Step 4: D-glycero-beta-D-manno-Heptose 1-phosphate <=> ADP-D-glycero-beta-D-manno-heptose. ATP + D-glycero-beta-D-manno-Heptose 1-phosphate <=> Diphosphate + ADP-D-glycero-beta-D-manno-heptose (R05644, EC 2.7.7.70). Catalysed by D-beta-D-heptose 7-phosphate kinase / D-beta-D-heptose 1-phosphate adenosyltransferase: BN1012_Phect21.
Step 5: ADP-D-glycero-beta-D-manno-heptose <=> ADP-L-glycero-beta-D-manno-heptose (R05176, EC 5.1.3.20). Catalysed by ADP-L-glycero-D-manno-heptose 6-epimerase: BN1012_Phect20.

Reaction sequence 22:
Step 1: L-Aspartate <=> Iminoaspartate. L-Aspartate + Oxygen <=> Iminoaspartate + Hydrogen peroxide (R00481, EC 1.4.3.16). Catalysed by L-aspartate oxidase: BN1012_Phect2275.
Step 2: Iminoaspartate <=> Quinolinate. Quinolinate + 2 H2O + Orthophosphate <=> Iminoaspartate + Glycerone phosphate (R04292, EC 2.5.1.72). Catalysed by quinolinate synthase: BN1012_Phect2276.
Step 3: Quinolinate <=> Nicotinate D-ribonucleotide. Nicotinate D-ribonucleotide + Diphosphate + CO2 <=> Quinolinate + 5-Phospho-alpha-D-ribose 1-diphosphate (R03348, EC 2.4.2.19). Catalysed by nicotinate-nucleotide pyrophosphorylase (carboxylating): BN1012_Phect2274.
Step 4: Nicotinate D-ribonucleotide <=> Deamino-NAD+. ATP + Nicotinate D-ribonucleotide <=> Diphosphate + Deamino-NAD+ (R03005, EC 2.7.7.18). Catalysed by nicotinate-nucleotide adenylyltransferase: BN1012_Phect1232.
Step 5: Deamino-NAD+ <=> NAD+. ATP + Deamino-NAD+ + Ammonia <=> AMP + Diphosphate + NAD+ (R00189, EC 6.3.1.5). Catalysed by NAD+ synthase: BN1012_Phect2550.

Reaction sequence 23:
Step 1: D-Fructose 6-phosphate + D-Glyceraldehyde 3-phosphate <=> D-Erythrose 4-phosphate + D-Xylulose 5-phosphate (R01067, EC 2.2.1.1). Catalysed by transketolase: BN1012_Phect1087, BN1012_Phect1088, BN1012_Phect703.
Step 2: D-Erythrose 4-phosphate + D-Fructose 6-phosphate <=> Sedoheptulose 7-phosphate + D-Glyceraldehyde 3-phosphate. Sedoheptulose 7-phosphate + D-Glyceraldehyde 3-phosphate <=> D-Erythrose 4-phosphate + D-Fructose 6-phosphate (R08575, EC 2.2.1.2). Catalysed by transaldolase: BN1012_Phect1093.
Step 3: Sedoheptulose 7-phosphate + D-Glyceraldehyde 3-phosphate <=> D-Ribose 5-phosphate + D-Xylulose 5-phosphate (R01641, EC 2.2.1.1). Catalysed by transketolase: BN1012_Phect1087, BN1012_Phect1088, BN1012_Phect703.
Step 4: D-Xylulose 5-phosphate <=> D-Ribulose 5-phosphate. D-Ribulose 5-phosphate <=> D-Xylulose 5-phosphate (R01529, EC 5.1.3.1). Catalysed by ribulose-phosphate 3-epimerase: BN1012_Phect1447.
Step 5: D-Ribulose 5-phosphate <=> D-Ribose 5-phosphate. D-Ribose 5-phosphate <=> D-Ribulose 5-phosphate (R01056, EC 5.3.1.6). Catalysed by ribose 5-phosphate isomerase A: BN1012_Phect2543; ribose 5-phosphate isomerase B: BN1012_Phect670.

Reaction sequence 24:
Step 1: Pimeloyl-[acyl-carrier protein] <=> 8-Amino-7-oxononanoate. Pimeloyl-[acyl-carrier protein] + L-Alanine <=> 8-Amino-7-oxononanoate + Acyl-carrier protein + CO2 (R10124, EC 2.3.1.47). Catalysed by 8-amino-7-oxononanoate synthase: BN1012_Phect30.
Step 2: New starting compound: Pimeloyl-CoA <=> 8-Amino-7-oxononanoate. Pimeloyl-CoA + L-Alanine <=> 8-Amino-7-oxononanoate + CoA + CO2 (R03210, EC 2.3.1.47). Catalysed by 8-amino-7-oxononanoate synthase: BN1012_Phect30.
Step 3: 8-Amino-7-oxononanoate <=> 7,8-Diaminononanoate. S-Adenosyl-L-methionine + 8-Amino-7-oxononanoate <=> S-Adenosyl-4-methylthio-2-oxobutanoate + 7,8-Diaminononanoate (R03231, EC 2.6.1.62). Catalysed by adenosylmethionine---8-amino-7-oxononanoate aminotransferase: BN1012_Phect29.
Step 4: 7,8-Diaminononanoate <=> Dethiobiotin. ATP + 7,8-Diaminononanoate + CO2 <=> ADP + Orthophosphate + Dethiobiotin (R03182, EC 6.3.3.3). Catalysed by dethiobiotin synthetase: BN1012_Phect31.
Step 5: Dethiobiotin <=> Biotin. Dethiobiotin + Sulfur donor + 2 S-Adenosyl-L-methionine + 2 e- + 2 H+ <=> Biotin + 2 L-Methionine + 2 5'-Deoxyadenosine (R01078, EC 2.8.1.6). Catalysed by biotin synthase: BN1012_Phect1457.

Reaction sequence 25 (genes listed for only part of it):
Step 1: Oxaloacetate + Propanoyl-CoA <=> 2-Methylcitrate. Reaction R00931.
Step 2: 2-Methylcitrate <=> 2-Methyl-trans-aconitate. Reaction R11263.
Step 3: 2-Methyl-trans-aconitate <=> (Z)-But-2-ene-1,2,3-tricarboxylate. Reaction R11264.
Alternative to steps 2-3: 2-Methylcitrate <=> (Z)-But-2-ene-1,2,3-tricarboxylate. 2-Methylcitrate <=> (Z)-But-2-ene-1,2,3-tricarboxylate + H2O (R04424, EC 4.2.1.79). Catalysed by 2-methylcitrate dehydratase: BN1012_Phect890.
Step 4: (Z)-But-2-ene-1,2,3-tricarboxylate <=> (2S,3R)-3-Hydroxybutane-1,2,3-tricarboxylate. Reaction R04425.
Step 5: (2S,3R)-3-Hydroxybutane-1,2,3-tricarboxylate <=> Succinate. (2S,3R)-3-Hydroxybutane-1,2,3-tricarboxylate <=> Pyruvate + Succinate (R00409, EC 4.1.3.30). Catalysed by isocitrate/methylisocitrate lyase: BN1012_Phect585; methylisocitrate lyase: BN1012_Phect891.
Step 6: Succinate <=> Fumarate. Reaction R02164 (BN1012_Phect1276, BN1012_Phect1274, BN1012_Phect1278, BN1012_Phect1277), as in step 8 of reaction sequence 4.
Step 7: Fumarate <=> (S)-Malate. Reaction R01082 (BN1012_Phect442), as in step 9 of reaction sequence 4.

This pathway is Metabolic pathways - Candidatus Phaeomarinibacter ectocarpi.
KEGG pathway pect01100
